One subsystem of AGORA2 Comamonas testosteroni NBRC 100989, a genome-scale metabolic model of Comamonas testosteroni NBRC 100989, version 2.01: 7 reactions and 1 gene.

1. Chloramphenicol Microbiota nitroreduction, periplasmatic
   Chloramphenicol [periplasm] + H+ [cytosol] + NADPH [cytosol] <=> H2O [cytosol] + NADP+ [cytosol] + Nitrosochloramphenicol [periplasm]

2. Cytochrome Cbb3 oxidase (Ubiquinol), periplasmatic
   4 H+ [cytosol] + 0.5 O2 [cytosol] + Ubiquinol-8 [cytosol] => H2O [cytosol] + 4 H+ [periplasm] + Ubiquinone-8 [cytosol]

3. Clonazepam Microbiota nitroreduction, periplasmatic
   Clonazepam [periplasm] + 3 H+ [cytosol] + 3 NADPH [cytosol] <=> 7-Aminoclonazepam [periplasm] + 2 H2O [cytosol] + 3 NADP+ [cytosol]

4. Cytosine Deaminase (5-Fluorocytosine)
   5-Fluorocytosine + H2O + H+ => 5-Fluorouracil + Ammonium  (cytosol)
   Genes: 1111078.3.2107.peg

5. H+/K+ Gastric/Non-Gastric P-ATPase And ABC ATPase, periplasmatic, EC 3.6.3.10, 3.6.3.12
   ATP [cytosol] + H2O [cytosol] + potassium [periplasm] => ADP [cytosol] + H+ [periplasm] + potassium [cytosol] + phosphate [cytosol]

6. Nitrazepam Microbiota nitroreduction, periplasmatic
   3 H+ [periplasm] + 3 NADPH [cytosol] + Nitrazepam, Benzalin, Neozepam [periplasm] <=> 7-Amino Nitrozepam [periplasm] + 2 H2O [periplasm] + 3 NADP+ [cytosol]

7. NAD(P) transhydrogenase, periplasmatic, EC 1.6.1.1
   2 H+ [periplasm] + NADH [cytosol] + NADP+ [cytosol] => 2 H+ [cytosol] + NAD+ [cytosol] + NADPH [cytosol]

Subsystem: Drug metabolism